One subsystem of AGORA2 Staphylococcus aureus M0513, a genome-scale metabolic model of Staphylococcus aureus M0513, version 2.01: 7 reactions and 7 genes.

1. N-acetylglutamate synthase, EC 2.3.1.1
   Acetyl-CoA + L-glutamate => N-acetyl-L-glutamate(2-) + CoA + H+  (cytosol)
   Genes: 1158534.3.1514_19_1.peg or 1158534.3.1514_19_1.peg
   MetaNetX MNXR30582

2. Acetylornithine deacetylase, reversible, EC 3.5.1.14, 3.5.1.16
   N(2)-acetyl-L-ornithine + H2O <=> Acetate + Ornithine  (cytosol)
   Genes: 1158534.3.1512.peg or 1158534.3.803_16.peg
   MetaNetX MNXR30607

3. ornithine carbamoyltransferase, EC 2.1.3.3
   Carbamoyl phosphate + Ornithine <=> L-citrulline + H+ + phosphate  (cytosol)
   Genes: 1158534.3.1769_21.peg or 1158534.3.587_21.peg
   MetaNetX MNXR51003

4. Ornithine Decarboxylase, EC 4.1.1.17
   H+ + Ornithine => CO2 + Putrescine  (cytosol)
   Rhea 22967; KEGG R00670; MetaNetX MNXR102209

5. Spermidine Synthase, EC 2.5.1.16
   S-Adenosylmethioninamine + Putrescine => 5-Methylthioadenosine + H+ + Spermidine  (cytosol)
   KEGG R01920; MetaNetX MNXR95860

6. N-acetyl-g-glutamyl-phosphate reductase, EC 1.2.1.38
   2-acetamido-5-oxopentanoate + NADP+ + phosphate <=> N-acetyl-L-gamma-glutamyl phosphate(3-) + H+ + NADPH  (cytosol)
   Genes: 1158534.3.1515.peg
   MetaNetX MNXR571

7. Arginase, EC 3.5.3.1
   L-arginine + H2O => Ornithine + Urea  (cytosol)
   Genes: UIG_RS15110
   Rhea 20572; KEGG R00551; MetaNetX MNXR95945

Subsystem: Urea cycle